Fructose and mannose metabolism in an organism or community that the file does not name
Subsystem of SRR9275443.asm1 (Gibbons-Lab/2021_microbiome_course_data), a genome-scale metabolic model of an organism or community that the file does not name. It holds 7 reactions and 8 genes.
The model file names no subsystems; reactions are grouped by the subsystem or pathway that their identifiers have in BiGG, VMH, KEGG or MetaCyc, so a group may be only a fragment of its pathway.

- ATP + D-Galactose → ADP + D-Galactose 6-phosphate + H+ in the cytosol. A6PAG, encoded by k141_56_46.
- ATP + Beta D-Galactose → ADP + D-Galactose 6-phosphate + H+ in the cytosol. A6PAG2, encoded by k141_56_46.
- ATP + Beta-D-fructose → ADP + D-Fructose 6-phosphate + H+ in the cytosol. ABFPT2, no gene assigned.
- D-Fructose 1-phosphate ⇌ Dihydroxyacetone phosphate + D-Glyceraldehyde in the cytosol. D Fructose 1 phosphate D glyceraldehyde 3 phosphate lyase (EC 4.1.2.13), encoded by k141_27_191. Rhea 30851, 30852; KEGG R02568; MetaNetX MNXR99460.
- GTP + H+ + D-Mannose 1-phosphate → GDP-D-mannose + Diphosphate in the cytosol. Mannose 1 phosphate guanylyltransferase (EC 2.7.7.13), encoded by k141_39_12 or k141_42_30 or k141_52_71. Rhea 15229, 15230; KEGG R00885; MetaNetX MNXR101375.
- H+ [extracellular space] + L-Rhamnose [extracellular space] → H+ [cytosol] + L-Rhamnose [cytosol]. L-rhamnose transport via proton symport, encoded by k141_43_38. Rhea 29947, 29948; MetaNetX MNXR104041.
- Nicotinamide adenine dinucleotide + D-Sorbitol → D-Fructose + H+ + Nicotinamide adenine dinucleotide - reduced in the cytosol. D sorbitol dehydrogenase  D fructose producing (EC 1.1.1.14, 1.1.1.15), encoded by k141_56_158 or k141_56_162. Rhea 33031, 33032; KEGG R00875; MetaNetX MNXR104283.